One subsystem of 645463.109.PATRIC.KEGGprot.bhi (csbl/cdifficile_diet_interactions), a genome-scale metabolic model of an organism or community that the file does not name: 3 reactions and 6 genes.
The model file names no subsystems; reactions are grouped by the subsystem or pathway that their identifiers have in BiGG, VMH, KEGG or MetaCyc, so a group may be only a fragment of its pathway.
The model names genes by KEGG entries, such as cth:Cthe_2697. These are probably homologs, not this organism's own genes.

1. ALAR, EC 5.1.1.1
   L-Alanine <=> D-Alanine  (cytosol)
   Genes: cth:Cthe_2697 or cdf:CD630_34630

2. ALAALAr, EC 6.3.2.4
   2 D-Alanine + ATP => Ala-Ala + ADP + Phosphate + H+  (cytosol)
   Genes: cdf:CD630_14080 or mmn:midi_01206

3. D-Alanine:poly(ribitol phosphate) ligase (AMP-forming), EC 6.1.1.13
   (Ribitol phosphate)n + ATP + D-Alanine <=> O-D-Alanyl-poly(ribitol phosphate) + PPi + AMP + H+  (cytosol)
   Genes: cdc:CD196_2695 or cdc:CD196_2697

Subsystem: D-Alanine metabolism